One subsystem of Model Exported from COBRA Toolbox (Ampholyt/ppa-yli-comparison), a genome-scale metabolic model of Yarrowia lipolytica CLIB122: 151 reactions and 1 gene.

- raffinose => D-fructose + melibiose in the cytoplasm. raffinose invertase, encoded by YALI0F05192g.
Boundary reactions, cytoplasm, leaves the system: (1-3)-beta-D-glucan; (R)-lactate; (R)-mevalonate; (S)-lactate; 2-isopropylmalate; carbon dioxide; citrate; L-glycine; L-alanine; L-arabinitol; L-asparagine; L-aspartate; L-glutamate; L-lysine; L-serine; L-threonine; myo-inositol; palmitate; stearate; succinate; urea.
Boundary reactions, cytoplasm, closed by default: (R)-carnitine; (R)-pantothenate; (R,R)-2,3-butanediol; (S)-malate; 1-(sn-glycero-3-phospho)-1D-myo-inositol; 1-acylglycerophosphocholine; 2'-deoxyadenosine; 2'-deoxyguanosine; 2'-deoxyinosine; 2'-deoxyuridine; 2-oxoglutarate; 4-aminobenzoate; 5-aminolevulinate; 5-formyltetrahydrofolic acid; 7,8-diaminononanoate; 8-amino-7-oxononanoate; 9H-xanthine; acetaldehyde; acetate; adenine; adenosine 3',5'-bismonophosphate; adenosine; allantoate; allantoin; trehalose; alpha-D-glucosamine 6-phosphate; bicarbonate; biotin; choline; cytidine; cytosine; D-arabinose; D-fructose; D-galactose; D-galacturonate; D-glucitol; D-mannose; D-ribose; D-xylose; decanoate; deoxycytidine; dTTP; episterol; ergosterol; ethanol; ethanolamine; fecosterol; FMN; folate; formate; fumarate; gamma-aminobutyrate; glutathione disulfide; glutathione; glycerol; glycolaldehyde; glyoxylate; guanine; guanosine; hexadecanal; hypoxanthine; inosine; iron; isoamyl acetate; isoamylol; L-arabinose; L-arginine; L-cysteine; L-glucitol; L-glutamine; L-histidine; L-homoserine; L-isoleucine; L-leucine; L-methionine; L-phenylalanine; L-proline; L-sorbose; L-tryptophan; L-tyrosine; L-valine; lanosterol; laurate; maltose; nicotinate; NMN; octanoate; ornithine; oxaloacetate; palmitoleate; pectin; potassium_K.H; putrescine; pyridoxine; pyruvate; riboflavin; S-adenosyl-L-methionine; S-methyl-L-methionine; sn-glycero-3-phosphocholine; sodium_Na.H; spermidine; spermine; sucrose; sulphite; taurine; TDP; thiamine; TMP; thymidine; uracil; uridine; xanthosine; xylitol; zymosterol; 14-demethyllanosterol; ergosta-5,7,22,24(28)-tetraen-3beta-ol; butyrate; hexanoate; oleate; myristate; raffinose; melibiose.
Boundary reactions, cytoplasm, both ways: ammonium; D-glucose; H+_p+1; oxygen; phosphate; sulphate; H2O.

Subsystem: Exchange